Sulfur cycle - Crocosphaera watsonii
KEGG pathway cwa01320
Organism: Crocosphaera watsonii (Prokaryotes > Bacteria > Cyanobacteriota > Crocosphaera)
Derived from the reference map by orthology, which does not show that the pathway is active here.
Class: Pathway map

[Assimilatory sulfate reduction, sulfate => H2S (module M00176, complete in this genome)]
Step 1: Sulfate => Adenylyl sulfate. ATP + Sulfate <=> Diphosphate + Adenylyl sulfate (R00529, EC 2.7.7.4). Catalysed by sulfate adenylyltransferase: CwatDRAFT_1746.
Step 2: Adenylyl sulfate => 3'-Phosphoadenylyl sulfate. ATP + Adenylyl sulfate <=> ADP + 3'-Phosphoadenylyl sulfate (R00509, EC 2.7.1.25). Catalysed by adenylylsulfate kinase: CwatDRAFT_5887.
Step 3: 3'-Phosphoadenylyl sulfate => Sulfite. Thioredoxin + 3'-Phosphoadenylyl sulfate <=> Thioredoxin disulfide + Sulfite + Adenosine 3',5'-bisphosphate (R02021, EC 1.8.4.8). Catalysed by phosphoadenosine phosphosulfate reductase: CwatDRAFT_3852.
Step 4: Sulfite => Hydrogen sulfide. Hydrogen sulfide + 6 Oxidized ferredoxin + 3 H2O <=> Sulfite + 6 Reduced ferredoxin + 6 H+ (R00859, EC 1.8.7.1). Catalysed by sulfite reductase (ferredoxin): CwatDRAFT_3229.

[Further reactions]
* Hydrogen sulfide => L-Cysteine. O-Acetyl-L-serine + Hydrogen sulfide <=> L-Cysteine + Acetate (R00897, EC 2.5.1.47). Catalysed by cysteine synthase: CwatDRAFT_0796, CwatDRAFT_1623.

[Modules complete in this genome]
* Cysteine biosynthesis, serine => cysteine (M00021)
* Assimilatory sulfate reduction, sulfate => H2S (M00176)
